One subsystem of B_thetaiotaomicron_VPI5482 (cumbof/muODE), a genome-scale metabolic model of an organism or community that the file does not name: 7 reactions and 1 gene.

1. fumarate reductase, EC 1.3.5.1
   Fumarate + Menaquinol 8 => Succinate + Menaquinone 8  (cytosol)
   Genes: NC_004663_1_3262

2. fumarate reductase complex (i.e. FRD, involved in anaerobic respiration, repressed in aerobic respiration), EC 1.3.5.1
   Succinate + Ubiquinone-8 => Fumarate + Ubiquinol-8  (cytosol)
   Genes: NC_004663_1_3262

3. fumarate reductase, EC 1.3.5.1
   Fumarate + 2-Demethylmenaquinol 8 => Succinate + 2-Demethylmenaquinone 8  (cytosol)
   Genes: NC_004663_1_3262

4. Succinic dehydrogenase, EC 1.3.5.1
   Succinate + Ubiquinone-6 => Fumarate + Ubiquinol-6  (cytosol)
   Genes: NC_004663_1_3262

5. fumarate reductase, EC 1.3.5.1
   Fumarate + Menaquinol6 => Succinate + Menaquinone6  (cytosol)
   Genes: NC_004663_1_3262

6. succinate dehydrogenase (menaquinol 7:0 proton), EC 1.3.5.1
   Fumarate [cytosol] + mql7 [extracellular space] <=> Succinate [cytosol] + Menaquinone 7 [extracellular space]
   Genes: NC_004663_1_3262

7. succinate dehydrogenase (methylmenaquinol 7: 0proton), EC 1.3.5.1
   Fumarate [cytosol] + methymenaquinol 7 [extracellular space] => Succinate [cytosol] + methylmenaquinone 7 [extracellular space]
   Genes: NC_004663_1_3262

Subsystem: succinate to cytochrome c oxidase via plastocyanin